One subsystem of KBase model GCF_000243115.2, a genome-scale metabolic model of Niabella soli DSM 19437: 51 reactions and 43 genes.
The model file names no subsystems; reactions are grouped by the subsystem or pathway that their identifiers have in BiGG, VMH, KEGG or MetaCyc, so a group may be only a fragment of its pathway.

1. inosine:phosphate alpha-D-ribosyltransferase, EC 2.4.2.1, 2.4.2.15
   Phosphate + Inosine ⇌ HYXN + Ribose 1-phosphate  (cytosol)
   Genes: NIASO_RS06800 and NIASO_RS00200

2. IMP:diphosphate phospho-D-ribosyltransferase, EC 2.4.2.8
   PRPP + HYXN → PPi + H+ + IMP  (cytosol)
   Genes: NIASO_RS09135

3. IMP:L-aspartate ligase (GDP-forming), EC 6.3.4.4
   GTP + L-Aspartate + IMP → Phosphate + GDP + 2 H+ + Adenylosuccinate  (cytosol)
   Genes: NIASO_RS07745

4. N6-(1,2-dicarboxyethyl)AMP AMP-lyase (fumarate-forming), EC 4.3.2.2
   Adenylosuccinate ⇌ AMP + Fumarate  (cytosol)
   Genes: NIASO_RS04825

5. 1-(5'-Phosphoribosyl)-5-amino-4-(N-succinocarboxamide)-imidazole AMP-lyase, EC 4.3.2.2
   SAICAR ⇌ H+ + Fumarate + AICAR  (cytosol)
   Genes: NIASO_RS04825

6. 10-Formyltetrahydrofolate:5'-phosphoribosyl-5-amino-4-imidazolecarboxamide formyltransferase, EC 2.1.2.3
   10-Formyltetrahydrofolate + AICAR ⇌ Tetrahydrofolate + FAICAR  (cytosol)
   Genes: NIASO_RS12375

7. 10-Formyltetrahydrofolate:5'-phosphoribosylglycinamide formyltransferase, EC 2.1.2.2
   10-Formyltetrahydrofolate + GAR ⇌ H+ + Tetrahydrofolate + N-Formyl-GAR  (cytosol)
   Genes: NIASO_RS13270

8. 5'-Phosphoribosylformylglycinamide:L-glutamine amido-ligase (ADP-forming), EC 6.3.5.3
   H2O + ATP + L-Glutamine + N-Formyl-GAR → ADP + Phosphate + L-Glutamate + H+ + 5'-Phosphoribosylformylglycinamidine  (cytosol)
   Genes: NIASO_RS00095 and NIASO_RS02790 and NIASO_RS10450

9. 2-(Formamido)-N1-(5-phosphoribosyl)acetamidine cyclo-ligase (ADP-forming), EC 6.3.3.1
   ATP + 5'-Phosphoribosylformylglycinamidine ⇌ ADP + Phosphate + H+ + AIR  (cytosol)
   Genes: NIASO_RS04445

10. IMP 1,2-hydrolase (decyclizing), EC 2.1.2.3, 3.5.4.10
   H2O + IMP ⇌ FAICAR  (cytosol)
   Genes: NIASO_RS12375

11. IMP:NAD+ oxidoreductase, EC 1.1.1.205
   H2O + NAD + IMP ⇌ NADH + H+ + XMP  (cytosol)
   Genes: NIASO_RS17010

12. Xanthosine-5'-phosphate:L-glutamine amido-ligase (AMP-forming), EC 6.3.5.2
   H2O + ATP + L-Glutamine + XMP → PPi + AMP + L-Glutamate + 3 H+ + GMP  (cytosol)
   Genes: NIASO_RS10935 and NIASO_RS03360

13. ATP:GMP phosphotransferase, EC 2.7.4.8
   ATP + H+ + GMP ⇌ ADP + GDP  (cytosol)
   Genes: NIASO_RS16525

14. Inosine ribohydrolase, EC 3.2.2.1, 3.2.2.2, 3.2.2.8
   H2O + Inosine ⇌ D-Ribose + HYXN  (cytosol)
   Genes: NIASO_RS09415

15. Adenosine ribohydrolase, EC 3.2.2.1, 3.2.2.7, 3.2.2.8
   H2O + Adenosine ⇌ D-Ribose + Adenine  (cytosol)
   Genes: NIASO_RS09415

16. Xanthosine ribohydrolase, EC 3.2.2.1, 3.2.2.8
   H2O + Xanthosine ⇌ D-Ribose + XAN  (cytosol)
   Genes: NIASO_RS09415

17. Guanosine ribohydrolase, EC 3.2.2.1, 3.2.2.8
   H2O + Guanosine ⇌ D-Ribose + Guanine  (cytosol)
   Genes: NIASO_RS09415

18. guanosine:phosphate alpha-D-ribosyltransferase, EC 2.4.2.1, 2.4.2.15
   Phosphate + Guanosine ⇌ Guanine + Ribose 1-phosphate  (cytosol)
   Genes: NIASO_RS06800 and NIASO_RS00200

19. GMP:diphosphate 5-phospho-alpha-D-ribosyltransferase, EC 2.4.2.22, 2.4.2.7, 2.4.2.8
   PRPP + Guanine → PPi + H+ + GMP  (cytosol)
   Genes: NIASO_RS09135

20. Deoxyguanosine:orthophosphate ribosyltransferase, EC 2.4.2.1, 2.4.2.4
   Phosphate + Deoxyguanosine ⇌ Guanine + deoxyribose-1-phosphate  (cytosol)
   Genes: NIASO_RS06800 and NIASO_RS00200

21. Deoxyadenosine:orthophosphate ribosyltransferase, EC 2.4.2.1
   Phosphate + Deoxyadenosine ⇌ Adenine + deoxyribose-1-phosphate  (cytosol)
   Genes: NIASO_RS06800 and NIASO_RS00200

22. Adenine aminohydrolase, EC 3.5.4.2
   H2O + H+ + Adenine → NH3 + HYXN  (cytosol)
   Genes: NIASO_RS11875

23. Deoxyinosine:orthophosphate ribosyltransferase, EC 2.4.2.1, 2.4.2.4
   Phosphate + Deoxyinosine ⇌ HYXN + deoxyribose-1-phosphate  (cytosol)
   Genes: NIASO_RS06800 and NIASO_RS00200

24. AMP phosphoribohydrolase, EC 3.2.2.4
   H2O + AMP ⇌ ribose-5-phosphate + Adenine  (cytosol)
   Genes: NIASO_RS11090

25. Adenosine:phosphate alpha-D-ribosyltransferase, EC 2.4.2.1
   Phosphate + Adenosine ⇌ Adenine + Ribose 1-phosphate  (cytosol)
   Genes: NIASO_RS06800 and NIASO_RS00200

26. Xanthosine:orthophosphate ribosyltransferase, EC 2.4.2.-, 2.4.2.1
   Phosphate + Xanthosine ⇌ XAN + Ribose 1-phosphate  (cytosol)
   Genes: NIASO_RS06800 and NIASO_RS00200

27. XMP:pyrophosphate phosphoribosyltransferase, EC 2.4.2.22, 2.4.2.8
   PRPP + XAN → PPi + H+ + XMP  (cytosol)
   Genes: NIASO_RS09135

28. guanosine-3',5'-bis(diphosphate) 3'-diphosphohydrolase, EC 3.1.7.2
   H2O + Guanosine 3',5'-bis(diphosphate) → PPi + GDP  (cytosol)
   Genes: NIASO_RS07750

29. ATP:AMP phosphotransferase, EC 2.7.4.3
   ATP + AMP + H+ ⇌ 2 ADP  (cytosol)
   Genes: NIASO_RS13515

30. 1-(5-Phospho-D-ribosyl)-5-amino-4-imidazolecarboxylate carboxy-lyase, EC 4.1.1.21
   H+ + 5'-Phosphoribosyl-4-carboxy-5-aminoimidazole → CO2 + AIR  (cytosol)
   Genes: (NIASO_RS00605 and NIASO_RS01095) or NIASO_RS00605 or NIASO_RS01095

31. rxn04457
   5-Hydroxy-2-oxo-4-ureido-2,5-dihydro-1H-imidazole-5-carboxylate → CO2 + (R)-Allantoin  (cytosol)

32. 5-phosphoribosylamine:diphosphate phospho-alpha-D-ribosyltransferase (glutamate-amidating), EC 2.4.2.14
   H2O + L-Glutamine + PRPP → PPi + L-Glutamate + H+ + 5-Phosphoribosylamine  (cytosol)
   Genes: NIASO_RS12920

33. 5-Phospho-D-ribosylamine:glycine ligase (ADP-forming), EC 6.3.4.13
   ATP + Glycine + 5-Phosphoribosylamine → ADP + Phosphate + H+ + GAR  (cytosol)
   Genes: NIASO_RS12040

34. ATP:GDP phosphotransferase, EC 2.7.4.6
   ATP + GDP ⇌ ADP + GTP  (cytosol)
   Genes: NIASO_RS04275

35. 1-(5-Phosphoribosyl)-5-amino-4-carboxyimidazole:L-aspartate ligase (ADP-forming), EC 6.3.2.6
   ATP + L-Aspartate + 5'-Phosphoribosyl-4-carboxy-5-aminoimidazole → ADP + Phosphate + H+ + SAICAR  (cytosol)
   Genes: NIASO_RS06265

36. ATP:IDP phosphotransferase, EC 2.7.4.6
   ATP + IDP ⇌ ADP + ITP  (cytosol)
   Genes: NIASO_RS04275

37. ADPribose ribophosphohydrolase, EC 3.6.1.-, 3.6.1.13, 3.6.1.21
   H2O + ADPribose → AMP + 2 H+ + ribose-5-phosphate  (cytosol)
   Genes: NIASO_RS04975 and NIASO_RS02380

38. ATP:deoxyadenosine 5'-phosphotransferase, EC 2.7.1.76
   ATP + Deoxyadenosine ⇌ ADP + H+ + dAMP  (cytosol)
   Genes: NIASO_RS19470 and NIASO_RS10950

39. ATP:dAMP phosphotransferase, EC 2.7.4.11, 2.7.4.3
   ATP + H+ + dAMP ⇌ ADP + dADP  (cytosol)
   Genes: NIASO_RS13515

40. ATP:dADP phosphotransferase, EC 2.7.4.6
   ATP + dADP ⇌ ADP + dATP  (cytosol)
   Genes: NIASO_RS04275

41. 2'-Deoxyadenosine 5'-diphosphate:oxidized-thioredoxin 2'-oxidoreductase, EC 1.17.4.1
   ADP + trdrd → H2O + dADP + trdox  (cytosol)
   Genes: NIASO_RS12235 or NIASO_RS12230

42. ATP:sulfate adenylyltransferase, EC 2.7.7.4
   ATP + Sulfate ⇌ PPi + APS  (cytosol)
   Genes: NIASO_RS16845 or NIASO_RS16840

43. ATP:GTP 3'-diphosphotransferase, EC 2.7.6.5
   ATP + GTP ⇌ AMP + 2 H+ + Guanosine 5'-triphosphate,3'-diphosphate  (cytosol)
   Genes: NIASO_RS07750

44. Urea amidohydrolase, EC 3.5.1.5
   H2O + 2 H+ + Urea → CO2 + 2 NH3  (cytosol)
   Genes: (NIASO_RS02085 and NIASO_RS02090 and NIASO_RS02095) or (NIASO_RS02065 and NIASO_RS02075 and NIASO_RS02070 and NIASO_RS02080)

45. 2',3'-Cyclic AMP 3'-nucleotidohydrolase, EC 3.1.4.16
   H2O + 2',3'-Cyclic AMP → H+ + 3'-AMP  (cytosol)
   Genes: NIASO_RS07690

46. 2',3'-Cyclic GMP 3'-nucleotidohydrolase, EC 3.1.4.16
   H2O + 2',3'-Cyclic GMP → H+ + Gp  (cytosol)
   Genes: NIASO_RS07690

47. 2'-Deoxyguanosine 5'-diphosphate:oxidized-thioredoxin 2'-oxidoreductase, EC 1.17.4.1
   GDP + trdrd → H2O + dGDP + trdox  (cytosol)
   Genes: NIASO_RS12235 or NIASO_RS12230

48. ATP:(d)GMP phosphotransferase, EC 2.7.4.12, 2.7.4.8
   ATP + H+ + dGMP ⇌ ADP + dGDP  (cytosol)
   Genes: NIASO_RS16525

49. ATP:dGDP phosphotransferase, EC 2.7.4.6
   ATP + dGDP ⇌ ADP + dGTP  (cytosol)
   Genes: NIASO_RS04275

50. dGTP triphosphohydrolase, EC 3.1.5.1
   H2O + dGTP ⇌ Deoxyguanosine + Triphosphate  (cytosol)
   Genes: NIASO_RS17250

51. ATP:deoxyguanosine 5'-phosphotransferase, EC 2.7.1.113
   ATP + Deoxyguanosine ⇌ ADP + H+ + dGMP  (cytosol)
   Genes: NIASO_RS19470 and NIASO_RS10950

Subsystem: Purine metabolism